Cardiolipin Biosynthesis CL(16:1(9Z)/18:1(11Z)/20:4(5Z,8Z,11Z,14Z)/18:1(11Z)) (SMP0077867, PW078883)

Organism: Bos taurus
Category: Metabolic

Reactions:
1. NADH + Dihydroxyacetone phosphate + Hydrogen Ion => NAD + Glycerol 3-phosphate; catalyst: Glycerol-3-phosphate dehydrogenase [NAD(+)], cytoplasmic (GPD1)
2. Palmitoleyl-CoA + Glycerol 3-phosphate => Coenzyme A + LPA(16:1(9Z)/0:0); catalyst: Dihydroxyacetone phosphate acyltransferase (GNPAT)
3. LPA(16:1(9Z)/0:0) + cis-Vaccenoyl-CoA => Coenzyme A + PA(16:1(9Z)/18:1(11Z)); catalyst: 1-acyl-sn-glycerol-3-phosphate acyltransferase delta (AGPAT4)
4. Transport: PA(16:1(9Z)/18:1(11Z)) [Mitochondrial Outer Membrane] => PA(16:1(9Z)/18:1(11Z)) [Mitochondrial Inner Membrane]
5. PA(16:1(9Z)/18:1(11Z)) + Cytidine triphosphate => CDP-DG(16:1(9Z)/18:1(11Z)) + Pyrophosphate; catalyst: Phosphatidate cytidylyltransferase 2 (CDS2); EC 2.7.7.41
6. CDP-DG(16:1(9Z)/18:1(11Z)) + Glycerol 3-phosphate => Cytidine monophosphate + PGP(16:1(9Z)/18:1(11Z)); catalyst: CDP-diacylglycerol--glycerol-3-phosphate 3-phosphatidyltransferase, mitochondrial (PGS1); EC 2.7.8.5
7. Water + PGP(16:1(9Z)/18:1(11Z)) => PG(16:1(9Z)/18:1(11Z)) + Phosphate; catalyst: Protein tyrosine phosphatase, mitochondrial 1 (PTPMT1)
8. CDP-DG(20:4(5Z,8Z,11Z,14Z)/18:1(11Z)) + PG(16:1(9Z)/18:1(11Z)) => Cytidine monophosphate + CL(16:1(9Z)/18:1(11Z)/20:4(5Z,8Z,11Z,14Z)/18:1(11Z)); catalyst: CRLS1 protein (CRLS1)

Linked pathways:
Glycolysis via Dihydroxyacetone phosphate

Proteins:
Glycerol-3-phosphate dehydrogenase [NAD(+)], cytoplasmic (GPD1, Q5EA88); Phosphatidate cytidylyltransferase 2 (CDS2, A0JNC1); Dihydroxyacetone phosphate acyltransferase (GNPAT, A4IF87); CDP-diacylglycerol--glycerol-3-phosphate 3-phosphatidyltransferase, mitochondrial (PGS1, Q2KJ28); CRLS1 protein (CRLS1, A5PJS7); Protein tyrosine phosphatase, mitochondrial 1 (PTPMT1, Q2NKZ7); 1-acyl-sn-glycerol-3-phosphate acyltransferase delta (AGPAT4, Q5E9R2)

Metabolites:
CDP-DG(16:1(9Z)/18:1(11Z)); CDP-DG(20:4(5Z,8Z,11Z,14Z)/18:1(11Z)); CL(16:1(9Z)/18:1(11Z)/20:4(5Z,8Z,11Z,14Z)/18:1(11Z)); Coenzyme A; Cytidine monophosphate; Cytidine triphosphate; Dihydroxyacetone phosphate; Glycerol 3-phosphate; Hydrogen Ion; LPA(16:1(9Z)/0:0); NAD; NADH; PA(16:1(9Z)/18:1(11Z)); PG(16:1(9Z)/18:1(11Z)); PGP(16:1(9Z)/18:1(11Z)); Palmitoleyl-CoA; Phosphate; Pyrophosphate; Water; cis-Vaccenoyl-CoA

Description:
Cardiolipin (CL) is an important component of the inner mitochondrial membrane where it constitutes about 20% of the total lipid composition. It is essential for the optimal function of numerous enzymes that are involved in mitochondrial energy metabolism. (Wikipedia) Cardiolipin biosynthesis occurs mainly in the mitochondria, but there also exists an alternative synthesis route for CDP-diacylglycerol that takes place in the endoplasmic reticulum. This second route may supplement this pathway. All membrane-localized enzymes are coloured dark green in the image. First, dihydroxyacetone phosphate (or glycerone phosphate) from glycolysis is used by the cytosolic enzyme glycerol-3-phosphate dehydrogenase [NAD(+)] to synthesize sn-glycerol 3-phosphate. Second, the mitochondrial outer membrane enzyme glycerol-3-phosphate acyltransferase esterifies an acyl-group to the sn-1 position of sn-glycerol 3-phosphate to form 1-acyl-sn-glycerol 3-phosphate (lysophosphatidic acid or LPA). Third, the enzyme 1-acyl-sn-glycerol-3-phosphate acyltransferase converts LPA into phosphatidic acid (PA or 1,2-diacyl-sn-glycerol 3-phosphate) by esterifying an acyl-group to the sn-2 position of the glycerol backbone. PA is then transferred to the inner mitochondrial membrane to continue cardiolipin synthesis. Fourth, magnesium-dependent phosphatidate cytidylyltransferase catalyzes the conversion of PA into CDP-diacylglycerol. Fifth, CDP-diacylglycerol--glycerol-3-phosphate 3-phosphatidyltransferase synthesizes phosphatidylglycerophosphate (PGP). Sixth, phosphatidylglycerophosphatase and protein-tyrosine phosphatase dephosphorylates PGP to form phosphatidylglycerol (PG). Last, cardiolipin synthase catalyzes the synthesis of cardiolipin by transferring a phosphatidyl group from a second CDP-diacylglycerol to PG. It requires a divalent metal cation cofactor.